# Streptomycin biosynthesis - Geobacillus sp. LC300
KEGG pathway gel00521
Organism: Geobacillus sp. LC300 (Prokaryotes > Bacteria > Bacilli > Geobacillus)
Projected from a reference pathway through KEGG orthologs, so not all of it need apply to this organism.
Only part of this genome's gene assignments is listed here.
Class: Metabolism > Biosynthesis of other secondary metabolites

Reactions:
D-Glucose 1-phosphate <=> D-Glucose 6-phosphate (R08639, EC 5.4.2.2). Catalysed by phosphoglucomutase: IB49_09085, IB49_13260; phosphomannomutase / phosphoglucomutase: IB49_12195.
1D-myo-Inositol 3-phosphate => myo-Inositol. 1D-myo-Inositol 3-phosphate + H2O <=> myo-Inositol + Orthophosphate (R01187, EC 3.1.3.25). Catalysed by myo-inositol-1(or 4)-monophosphatase: IB49_15620.
D-Glucose => D-Glucose 6-phosphate. ATP + D-Glucose <=> ADP + D-Glucose 6-phosphate (R00299, EC 2.7.1.2). Catalysed by glucokinase: IB49_04020.
